Valine, leucine and isoleucine biosynthesis - Rhizobium etli bv. phaseoli IE4803
KEGG pathway rep00290
Organism: Rhizobium etli bv. phaseoli IE4803 (Prokaryotes > Bacteria > Alphaproteobacteria > Rhizobium)
The steps and any description are KEGG's general ones. This genome's genes are matched to them by orthology.
Class: Metabolism > Amino acid metabolism

## Valine/isoleucine biosynthesis, pyruvate => valine / 2-oxobutanoate => isoleucine (module M00019, complete in this genome)
1. Pyruvate => (S)-2-Acetolactate. (S)-2-Acetolactate + CO2 <=> 2 Pyruvate (R00226, EC 2.2.1.6). Catalysed by acetolactate synthase I/II/III large subunit: ilvI (IE4803_CH02924), IE4803_CH03106, IE4803_PC00281, IE4803_PD00272; acetolactate synthase I/III small subunit: ilvH (IE4803_CH02923).
2. (S)-2-Acetolactate <=> 3-Hydroxy-3-methyl-2-oxobutanoic acid (R05071, EC 1.1.1.86). Catalysed by ketol-acid reductoisomerase: ilvC (IE4803_CH02878).
3. 3-Hydroxy-3-methyl-2-oxobutanoic acid <=> (R)-2,3-Dihydroxy-3-methylbutanoate. (R)-2,3-Dihydroxy-3-methylbutanoate + NADP+ <=> 3-Hydroxy-3-methyl-2-oxobutanoic acid + NADPH + H+ (R04440, EC 1.1.1.86). Catalysed by ketol-acid reductoisomerase: ilvC.
* Alternative to steps 2-3: (S)-2-Acetolactate => (R)-2,3-Dihydroxy-3-methylbutanoate. (R)-2,3-Dihydroxy-3-methylbutanoate + NADP+ <=> (S)-2-Acetolactate + NADPH + H+ (R04439, EC 1.1.1.86). Catalysed by ketol-acid reductoisomerase: ilvC.
4. (R)-2,3-Dihydroxy-3-methylbutanoate => 3-Methyl-2-oxobutanoic acid. (R)-2,3-Dihydroxy-3-methylbutanoate <=> 3-Methyl-2-oxobutanoic acid + H2O (R04441, EC 4.2.1.9). Catalysed by dihydroxy-acid dehydratase: ilvD-1 (IE4803_CH01719).
5. 3-Methyl-2-oxobutanoic acid => L-Valine. L-Valine + 2-Oxoglutarate <=> 3-Methyl-2-oxobutanoic acid + L-Glutamate (R01214, EC 2.6.1.42). Catalysed by branched-chain amino acid aminotransferase: IE4803_CH01221, ilvE (IE4803_CH02866).
6. New starting compound: 2-Oxobutanoate => (S)-2-Aceto-2-hydroxybutanoate. Pyruvate + 2-Oxobutanoate <=> (S)-2-Aceto-2-hydroxybutanoate + CO2 (R08648, EC 2.2.1.6). Catalysed by acetolactate synthase I/II/III large subunit: ilvI, IE4803_CH03106, IE4803_PC00281, IE4803_PD00272; acetolactate synthase I/III small subunit: ilvH.
7. (S)-2-Aceto-2-hydroxybutanoate <=> (R)-3-Hydroxy-3-methyl-2-oxopentanoate (R05069, EC 1.1.1.86). Catalysed by ketol-acid reductoisomerase: ilvC.
8. (R)-3-Hydroxy-3-methyl-2-oxopentanoate <=> (R)-2,3-Dihydroxy-3-methylpentanoate. (R)-2,3-Dihydroxy-3-methylpentanoate + NADP+ <=> (R)-3-Hydroxy-3-methyl-2-oxopentanoate + NADPH + H+ (R05068, EC 1.1.1.86). Catalysed by ketol-acid reductoisomerase: ilvC.
9. (R)-2,3-Dihydroxy-3-methylpentanoate => (S)-3-Methyl-2-oxopentanoic acid. (R)-2,3-Dihydroxy-3-methylpentanoate <=> (S)-3-Methyl-2-oxopentanoic acid + H2O (R05070, EC 4.2.1.9). Catalysed by dihydroxy-acid dehydratase: ilvD-1.
10. (S)-3-Methyl-2-oxopentanoic acid => L-Isoleucine. L-Isoleucine + 2-Oxoglutarate <=> (S)-3-Methyl-2-oxopentanoic acid + L-Glutamate (R02199, EC 2.6.1.42). Catalysed by branched-chain amino acid aminotransferase: IE4803_CH01221, ilvE.

## Leucine biosynthesis, 2-oxoisovalerate => 2-oxoisocaproate (module M00432, complete in this genome)
1. 3-Methyl-2-oxobutanoic acid + Acetyl-CoA => alpha-Isopropylmalate. alpha-Isopropylmalate + CoA <=> Acetyl-CoA + 3-Methyl-2-oxobutanoic acid + H2O (R01213, EC 2.3.3.13). Catalysed by 2-isopropylmalate synthase: IE4803_CH01430, leuA (IE4803_CH03285).
2. alpha-Isopropylmalate <=> (2R,3S)-3-Isopropylmalate. alpha-Isopropylmalate <=> 2-Isopropylmaleate + H2O (R03968, EC 4.2.1.33). Catalysed by 3-isopropylmalate/(R)-2-methylmalate dehydratase large subunit: leuC (IE4803_CH04349); 3-isopropylmalate/(R)-2-methylmalate dehydratase small subunit: leuD (IE4803_CH04479). Then: (2R,3S)-3-Isopropylmalate <=> 2-Isopropylmaleate + H2O (R04001, EC 4.2.1.33). Catalysed by 3-isopropylmalate/(R)-2-methylmalate dehydratase large subunit: leuC; 3-isopropylmalate/(R)-2-methylmalate dehydratase small subunit: leuD.
3. (2R,3S)-3-Isopropylmalate => 4-Methyl-2-oxopentanoate. (2R,3S)-3-Isopropylmalate + NAD+ <=> (2S)-2-Isopropyl-3-oxosuccinate + NADH + H+ (R04426, EC 1.1.1.85). Catalysed by 3-isopropylmalate dehydrogenase: leuB (IE4803_CH04481). Then: 4-Methyl-2-oxopentanoate + CO2 <=> (2S)-2-Isopropyl-3-oxosuccinate (R01652). Non-enzymatic.

## Isoleucine biosynthesis, pyruvate => 2-oxobutanoate (module M00535, partly present)
1. Pyruvate => (R)-2-Methylmalate. Reaction R07399. No gene is listed for this step.
2. (R)-2-Methylmalate => 2-Methylmaleate. (R)-2-Methylmalate <=> 2-Methylmaleate + H2O (R03896, EC 4.2.1.35). Catalysed by 3-isopropylmalate/(R)-2-methylmalate dehydratase large subunit: leuC; 3-isopropylmalate/(R)-2-methylmalate dehydratase small subunit: leuD.
3. 2-Methylmaleate => D-erythro-3-Methylmalate. 2-Methylmaleate + H2O <=> D-erythro-3-Methylmalate (R03898, EC 4.2.1.35). Catalysed by 3-isopropylmalate/(R)-2-methylmalate dehydratase large subunit: leuC; 3-isopropylmalate/(R)-2-methylmalate dehydratase small subunit: leuD.
4. D-erythro-3-Methylmalate => 2-Oxobutanoate. 2-Oxobutanoate + CO2 + NADH + H+ <=> D-erythro-3-Methylmalate + NAD+ (R00994, EC 1.1.1.85). Catalysed by 3-isopropylmalate dehydrogenase: leuB.

## Further reactions
* L-Threonine => 2-Oxobutanoate. L-Threonine <=> 2-Oxobutanoate + Ammonia (R00996, EC 4.3.1.19). Catalysed by threonine dehydratase: ilvA (IE4803_CH01790), IE4803_CH03909, eutB (IE4803_PC00201), tdcB (IE4803_PC00587); L-serine/L-threonine ammonia-lyase: IE4803_CH04480.
* L-Leucine <=> 4-Methyl-2-oxopentanoate. L-Leucine + 2-Oxoglutarate <=> 4-Methyl-2-oxopentanoate + L-Glutamate (R01090, EC 2.6.1.42). Catalysed by branched-chain amino acid aminotransferase: IE4803_CH01221, ilvE.

## Compounds on the reference map, across all species
Pyruvate; Acetyl-CoA; 2-Oxobutanoate; L-Leucine; 3-Methyl-2-oxobutanoic acid; L-Valine; L-Threonine; 4-Methyl-2-oxopentanoate; L-Isoleucine; (S)-3-Methyl-2-oxopentanoic acid; 2-Methylmaleate; alpha-Isopropylmalate; (R)-2-Methylmalate; 2-Isopropylmaleate; 3-Hydroxy-3-methyl-2-oxobutanoic acid; (2S)-2-Isopropyl-3-oxosuccinate; (R)-2,3-Dihydroxy-3-methylbutanoate; (2R,3S)-3-Isopropylmalate; (S)-2-Aceto-2-hydroxybutanoate; (R)-2,3-Dihydroxy-3-methylpentanoate; (S)-2-Acetolactate; D-erythro-3-Methylmalate; (R)-3-Hydroxy-3-methyl-2-oxopentanoate

## Modules complete in this genome
* Valine/isoleucine biosynthesis, pyruvate => valine / 2-oxobutanoate => isoleucine (M00019)
* Isoleucine biosynthesis, threonine => 2-oxobutanoate => isoleucine (M00570)
* Leucine biosynthesis, 2-oxoisovalerate => 2-oxoisocaproate (M00432)

## Related pathways
* Glycine, serine and threonine metabolism; Valine, leucine and isoleucine degradation; Pyruvate metabolism
